One subsystem of blankName (kaist-sbml/BtaSBML2964), a genome-scale metabolic model of Homo sapiens: 45 reactions and 42 genes.

- [protein]-L-serine + UDP-xylose => H+ + UDP + Xyl-L-Ser-[protein] in the endoplasmic reticulum. MAR07200 (EC 2.4.2.26), encoded by XYLT2 or XYLT1.
- UDP-galactose + Xyl-L-Ser-[protein] => Gal-Xyl-L-Ser-[protein] + H+ + UDP in the Golgi apparatus. MAR07202 (EC 2.4.1.133), encoded by B4GALT7.
- Gal-Xyl-L-Ser-[protein] + UDP-galactose => Gal2-Xyl-L-Ser-[protein] + H+ + UDP in the Golgi apparatus. MAR07203 (EC 2.4.1.134), encoded by B3GALT6.
- Gal2-Xyl-L-Ser-[protein] + UDP-glucuronate => 3-beta-D-glucuronosyl-3-beta-D-galactosyl-4-beta-D-galactosyl-O-beta-D-xylosylprotein + H+ + UDP in the Golgi apparatus. MAR07205 (EC 2.4.1.135), encoded by B3GAT1 or B3GAT2 or B3GAT3.
- 3-beta-D-glucuronosyl-3-beta-D-galactosyl-4-beta-D-galactosyl-O-beta-D-xylosylprotein + UDP-N-acetyl-D-galactosamine => chondroitin sulfate precursor (GalNAc-GlcA-(Gal)2-Xyl-L-Ser (protein)) + H+ + UDP in the Golgi apparatus. MAR07206 (EC 2.4.1.174), encoded by CSGALNACT1 or CSGALNACT2.
- chondroitin sulfate precursor (GalNAc-GlcA-(Gal)2-Xyl-L-Ser (protein)) + 2 PAPS => chondroitin sulfate A (GalNAc4S-GlcA), B (IdoA2S-GalNAc4S), and E (GalNAc4,6diS-GlcA), precursor 1 + 2 H+ + 2 PAP in the Golgi apparatus. MAR07491 (EC 2.8.2.5, 2.8.2.35), encoded by CHST14 or CHST12 or CHST13 or CHST11.
- chondroitin sulfate A (GalNAc4S-GlcA), B (IdoA2S-GalNAc4S), and E (GalNAc4,6diS-GlcA), precursor 1 + 2 PAPS => chondroitin sulfate E (GalNAc4,6diS-GlcA), precursor 2 + 2 H+ + 2 PAP in the Golgi apparatus. MAR07492 (EC 2.8.2.17), encoded by CHST7.
- chondroitin sulfate E (GalNAc4,6diS-GlcA), precursor 2 + UDP-glucuronate => chondroitin sulfate E (GalNAc4,6diS-GlcA), precursor 3 + H+ + UDP in the Golgi apparatus. MAR07493 (EC 2.4.1.175, 2.4.1.226), encoded by CHPF or CHSY1 or CHPF2 or CHSY3.
- chondroitin sulfate E (GalNAc4,6diS-GlcA), precursor 3 + UDP-N-acetylglucosamine => chondroitin sulfate E (GalNAc4,6diS-GlcA), precursor 4 + H+ + UDP in the Golgi apparatus. MAR07494 (EC 2.4.1.226), encoded by CHPF or CSGALNACT1 or CHSY1 or CHSY3 or CSGALNACT2.
- chondroitin sulfate E (GalNAc4,6diS-GlcA), precursor 4 + PAPS => chondroitin sulfate E (GalNAc4,6diS-GlcA), precursor 5a + H+ + PAP in the Golgi apparatus. MAR07551, encoded by CHST14 or CHST12 or CHST13 or CHST11.
- chondroitin sulfate E (GalNAc4,6diS-GlcA), precursor 5a + PAPS => chondroitin sulfate E (GalNAc4,6diS-GlcA) proteoglycan + H+ + PAP in the Golgi apparatus. MAR07553 (EC 2.8.2.17), encoded by CHST7.
- chondroitin sulfate E (GalNAc4,6diS-GlcA), precursor 4 + PAPS => chondroitin sulfate E (GalNAc4,6diS-GlcA), precursor 5b + H+ + PAP in the Golgi apparatus. MAR07552 (EC 2.8.2.17, 2.8.2.33), encoded by CHST15 or CHST7 or CHST3.
- chondroitin sulfate E (GalNAc4,6diS-GlcA), precursor 5b + PAPS => chondroitin sulfate E (GalNAc4,6diS-GlcA) proteoglycan + H+ + PAP in the Golgi apparatus. MAR07554, no gene assigned. PMID 10956661.
- chondroitin sulfate A (GalNAc4S-GlcA), B (IdoA2S-GalNAc4S), and E (GalNAc4,6diS-GlcA), precursor 1 + UDP-glucuronate => chondroitin sulfate A (GalNAc4S-GlcA) and B (IdoA2S-GalNAc4S), precursor 2 + H+ + UDP in the Golgi apparatus. MAR07495 (EC 2.4.1.175, 2.4.1.226), encoded by CHPF or CHSY1 or CHPF2 or CHSY3.
- chondroitin sulfate A (GalNAc4S-GlcA) and B (IdoA2S-GalNAc4S), precursor 2 + UDP-N-acetylglucosamine => chondroitin sulfate A (GalNAc4S-GlcA) and B (IdoA2S-GalNAc4S), precursor 3 + H+ + UDP in the Golgi apparatus. MAR07496 (EC 2.4.1.226), encoded by CHPF or CSGALNACT1 or CHSY1 or CHSY3 or CSGALNACT2.
- chondroitin sulfate A (GalNAc4S-GlcA) and B (IdoA2S-GalNAc4S), precursor 3 => chondroitin sulfate B (IdoA2S-GalNAc4S), precursor 4 in the Golgi apparatus. MAR07497, no gene assigned.
- chondroitin sulfate B (IdoA2S-GalNAc4S), precursor 4 + PAPS => chondroitin sulfate B (IdoA2S-GalNAc4s), precursor 5 + H+ + PAP in the Golgi apparatus. MAR07509 (EC 2.8.2.5, 2.8.2.35), encoded by CHST14 or CHST12 or CHST13 or CHST11.
- chondroitin sulfate B (IdoA2S-GalNAc4s), precursor 5 + PAPS => chondroitin sulfate B - dermatan sulfate (IdoA2S-GalNAc4S) proteoglycan + H+ + PAP in the Golgi apparatus. MAR07510 (EC 5.1.3.19, 2.8.2.-), encoded by DSE or UST.
- chondroitin sulfate A (GalNAc4S-GlcA) and B (IdoA2S-GalNAc4S), precursor 3 + PAPS => chondroitin sulfate A (GalNAc4S-GlcA) proteoglycan + H+ + PAP in the Golgi apparatus. MAR07498, encoded by CHST14 or CHST12 or CHST13 or CHST11.
- chondroitin sulfate precursor (GalNAc-GlcA-(Gal)2-Xyl-L-Ser (protein)) + 2 PAPS => chondroitin sulfate C (GalNAc6S-GlcA) and D (GlcNAc6S-GlcA2S), precursor 1 + 2 H+ + 2 PAP in the Golgi apparatus. MAR07519 (EC 2.8.2.17, 2.8.2.33), encoded by CHST15 or CHST7 or CHST3.
- chondroitin sulfate C (GalNAc6S-GlcA) and D (GlcNAc6S-GlcA2S), precursor 1 + 2 PAPS => chondroitin sulfate E (GalNAc4,6diS-GlcA), precursor 2 + 2 H+ + 2 PAP in the Golgi apparatus. MAR07490, no gene assigned.
- chondroitin sulfate C (GalNAc6S-GlcA) and D (GlcNAc6S-GlcA2S), precursor 1 + UDP-glucuronate => chondroitin sulfate C (GalNAc6S-GlcA), precursor 2 + H+ + UDP in the Golgi apparatus. MAR07520 (EC 2.4.1.175, 2.4.1.226), encoded by CHPF or CHSY1 or CHPF2 or CHSY3.
- chondroitin sulfate C (GalNAc6S-GlcA), precursor 2 + UDP-N-acetylglucosamine => chondroitin sulfate C (GalNAc6S-GlcA), precursor 3 + H+ + UDP in the Golgi apparatus. MAR07521 (EC 2.4.1.226), encoded by CHPF or CSGALNACT1 or CHSY1 or CHSY3 or CSGALNACT2.
- chondroitin sulfate C (GalNAc6S-GlcA), precursor 3 + PAPS => chondroitin sulfate C (GalNAc6S-GlcA) proteoglycan + H+ + PAP in the Golgi apparatus. MAR07522 (EC 2.8.2.17, 2.8.2.33), encoded by CHST15 or CHST7 or CHST3.
- chondroitin sulfate C (GalNAc6S-GlcA) and D (GlcNAc6S-GlcA2S), precursor 1 + PAPS => chondroitin sulfate D (GlcNAc6S-GlcA2S) precursor 2 + H+ + PAP in the Golgi apparatus. MAR07534 (EC 2.8.2.-), encoded by UST.
- chondroitin sulfate D (GlcNAc6S-GlcA2S) precursor 2 + UDP-glucuronate => chondroitin sulfate D (GlcNAc6S-GlcA2S), precursor 3 + H+ + UDP in the Golgi apparatus. MAR07535 (EC 2.4.1.175, 2.4.1.226), encoded by CHPF or CHSY1 or CHPF2 or CHSY3.
- chondroitin sulfate D (GlcNAc6S-GlcA2S), precursor 3 + UDP-N-acetylglucosamine => chondroitin sulfate D (GlcNAc6S-GlcA2S), precursor 4 + H+ + UDP in the Golgi apparatus. MAR07536 (EC 2.4.1.226), encoded by CHPF or CSGALNACT1 or CHSY1 or CHSY3 or CSGALNACT2.
- chondroitin sulfate D (GlcNAc6S-GlcA2S), precursor 4 + PAPS => chondroitin sulfate D (GlcNAc6S-GlcA2S), precursor 5 + H+ + PAP in the Golgi apparatus. MAR07537 (EC 2.8.2.17, 2.8.2.33), encoded by CHST15 or CHST7 or CHST3.
- chondroitin sulfate D (GlcNAc6S-GlcA2S), precursor 5 + PAPS => chondroitin sulfate D (GlcNAc6S-GlcA2S) proteoglycan + H+ + PAP in the Golgi apparatus. MAR07538 (EC 2.8.2.-), encoded by UST.
- 3-beta-D-glucuronosyl-3-beta-D-galactosyl-4-beta-D-galactosyl-O-beta-D-xylosylprotein + UDP-N-acetylglucosamine => H+ + heparan sulfate, precursor 1 + UDP in the Golgi apparatus. MAR07207 (EC 2.4.1.223), encoded by EXTL2 or EXTL3.
- heparan sulfate, precursor 1 + UDP-glucuronate => H+ + heparan sulfate, precursor 2 + UDP in the Golgi apparatus. MAR07208 (EC 2.4.1.224, 2.4.1.225), encoded by EXT2 and EXT1.
- heparan sulfate, precursor 2 + UDP-N-acetylglucosamine => H+ + heparan sulfate, precursor 3 + UDP in the Golgi apparatus. MAR07209 (EC 2.4.1.223, 2.4.1.224, 2.4.1.225), encoded by (EXT2 and EXT1) or EXTL1 or EXTL3.
- heparan sulfate, precursor 3 + UDP-glucuronate => H+ + heparan sulfate, precursor 4 + UDP in the Golgi apparatus. MAR07210 (EC 2.4.1.224, 2.4.1.225), encoded by EXT2 and EXT1.
- heparan sulfate, precursor 4 + UDP-N-acetylglucosamine => H+ + heparan sulfate, precursor 5 + UDP in the Golgi apparatus. MAR07211 (EC 2.4.1.223, 2.4.1.224, 2.4.1.225), encoded by (EXT2 and EXT1) or EXTL1 or EXTL3.
- heparan sulfate, precursor 5 + UDP-glucuronate => H+ + heparan sulfate, precursor 6 + UDP in the Golgi apparatus. MAR07212 (EC 2.4.1.224, 2.4.1.225), encoded by EXT2 and EXT1.
- heparan sulfate, precursor 6 + UDP-N-acetylglucosamine => H+ + heparan sulfate, precursor 7 + UDP in the Golgi apparatus. MAR07213 (EC 2.4.1.223, 2.4.1.224, 2.4.1.225), encoded by (EXT2 and EXT1) or EXTL1 or EXTL3.
- heparan sulfate, precursor 7 + UDP-glucuronate => H+ + heparan sulfate, precursor 8 + UDP in the Golgi apparatus. MAR07214 (EC 2.4.1.224, 2.4.1.225), encoded by EXT2 and EXT1.
- heparan sulfate, precursor 8 + UDP-N-acetylglucosamine => H+ + heparan sulfate, precursor 9 + UDP in the Golgi apparatus. MAR07215 (EC 2.4.1.223, 2.4.1.224, 2.4.1.225), encoded by (EXT2 and EXT1) or EXTL1 or EXTL3.
- 4 H2O + heparan sulfate, precursor 9 + 4 PAPS => 4 acetate + 4 H+ + heparan sulfate, precursor 10 + 4 PAP in the Golgi apparatus. MAR07216 (EC 2.8.2.8), encoded by NDST4 or NDST2 or NDST1.
- heparan sulfate, precursor 10 => heparan sulfate, precursor 11 in the Golgi apparatus. heparosan-N-sulfate-D-glucuronate glucurono-5-epimerase (EC 5.1.3.17), encoded by GLCE.
- heparan sulfate, precursor 11 + 2 PAPS => 2 H+ + heparan sulfate, precursor 12 + 2 PAP in the Golgi apparatus. MAR07218 (EC 2.8.2.-), encoded by HS2ST1.
- heparan sulfate, precursor 12 + 3 PAPS => 3 H+ + heparan sulfate, precursor 13 + 3 PAP in the Golgi apparatus. MAR07219 (EC 2.8.2.-), encoded by HS6ST1 or HS6ST3 or HS6ST2.
- heparan sulfate, precursor 13 + PAPS => H+ + heparan sulfate, precursor 14 + PAP in the Golgi apparatus. MAR07220 (EC 2.8.2.23), encoded by HS3ST5 or HS3ST1 or HS3ST4.
- heparan sulfate, precursor 14 + PAPS => H+ + heparan sulfate, precursor 15 + PAP in the Golgi apparatus. MAR07221 (EC 2.8.2.23, 2.8.2.29), encoded by HS3ST2 or HS3ST5 or HS3ST4.
- heparan sulfate, precursor 15 + PAPS => H+ + heparan sulfate proteoglycan + PAP in the Golgi apparatus. MAR07222 (EC 2.8.2.23, 2.8.2.30), encoded by HS3ST1 or HS3ST6 or HS3ST5 or HS3ST3A1 or HS3ST4 or HS3ST3B1.

Genes: XYLT2, XYLT1, B4GALT7, B3GALT6, B3GAT1, B3GAT2, B3GAT3, CSGALNACT1, CSGALNACT2, EXTL2, EXTL3, EXT2, EXT1, EXTL1, NDST4, NDST2, NDST1, GLCE, HS2ST1, HS6ST1, HS6ST3, HS6ST2, HS3ST5, HS3ST1, HS3ST4, HS3ST2, HS3ST6, HS3ST3A1, HS3ST3B1, CHST14, CHST12, CHST13, CHST11, CHST7, CHPF, CHSY1, CHPF2, CHSY3, DSE, UST, CHST15, CHST3

Subsystem: Chondroitin / heparan sulfate biosynthesis